SRR22360833_bin.13 (ParkinsonLab/Chicken_microbiome): L-aspartate degradation II (aerobic)
Organism: an organism or community that the file does not name
3 reactions and 1 gene.

reaction | equation | compartment | EC | gene rule | PMID
L-Glutamate:ammonia ligase (ADP-forming) | ATP + NH3 + L-Glutamate -> ADP + H+ + Phosphate + L-Glutamine | cytosol | 6.3.1.2 | k141_160998_3_1706 | -
glutamine synthetase, putative | ATP + NH3 + Undecaprenyl-diphospho-N-acetylmuramoyl-(N-acetylglucosamine)-L-alanyl-D-glutamyl-L-lysyl-D-alanyl-D-alanine -> ADP + H+ + Phosphate + Undecaprenyl-diphospho-N-acetylmuramoyl-(N-acetylglucosamine)-L-alanyl-D-glutaminyl-L-lysyl-D-alanyl-D-alanine | cytosol | 6.3.1.2 | k141_160998_3_1706 | -
glutamine synthetase, putative | ATP + NH3 + Undecaprenyl-diphospho-N-acetylmuramoyl--N-acetylglucosamine-L-ala-D-glu-meso-2-6-diaminopimeloyl-D-ala-D-ala -> ADP + H+ + Phosphate + Undecaprenyl-diphospho-N-acetylmuramoyl-(N-acetylglucosamine)-L-alanyl-D-glutaminyl-meso-2,6-diaminopimeloyl-D-alanyl-D-alanine | cytosol | 6.3.1.2 | k141_160998_3_1706 | -